AOryzifermentans (Anna-cell/mimeco): L-carnitine degradation III
Organism: an organism or community that the file does not name
4 reactions and 6 genes.

1. (S)-malate:NAD+ oxidoreductase (decarboxylating) (rxn00159_c0), EC 1.1.1.38
   NAD + L-Malate => CO2 + Pyruvate + NADH  (cytosol)
   Genes: WP_063353292.1

2. oxaloacetate carboxy-lyase (pyruvate-forming) (rxn00162_c0), EC 1.1.1.38
   H+ + Oxaloacetate => CO2 + Pyruvate  (cytosol)

3. Acetaldehyde:NADP+ oxidoreductase (rxn00507_c0), EC 1.2.1.5
   H2O + NADP + Acetaldehyde => 2 H+ + NADPH + Acetate  (cytosol)
   Genes: WP_006116615.1 or WP_063353568.1 or WP_089179393.1 or WP_089179402.1 or WP_089179531.1

4. 6-Oxohexanoate:NADP oxidoreductase (rxn03455_c0), EC 1.2.1.63
   H2O + NADP + 6-Oxohexanoate <=> 2 H+ + NADPH + Adipate  (cytosol)
   Genes: WP_006116615.1 or WP_063353568.1 or WP_089179393.1 or WP_089179402.1 or WP_089179531.1